Organism: Bacteroides sp. 3_1_40A
Category: Metabolite Pathway / Metabolic
Propagated by homology from SMP0002093

Description
NAD kinase is required for converting NAD to NADP in various organisms such as groups of archaea, eubacteria and eukaryotes. For example, NAD kinase has shown its important role for the growth in Salmonella enterica and the importance in E.coli. NADP can be converted back to NAD via facilitation of alkaline phosphatase with water (hydroxylation).

Pathway: NAD Phosphorylation and Dephosphorylation (SMP0359698)